NT5001 (franciscozorrilla/melanie_screen_GEMs): Anaplerotic Reactions
Organism: an organism or community that the file does not name
4 reactions and 3 genes.
The model file names no subsystems; reactions are grouped by the subsystem or pathway that their identifiers have in BiGG, VMH, KEGG or MetaCyc, so a group may be only a fragment of its pathway.

1. Malic enzyme (NADP) (ME2), EC 1.1.1.40
   L-Malate + NADP+ -> CO2 + NADPH + Pyruvate  (cytosol)
   Genes: NZ_AP025240_1_244

2. Inorganic diphosphatase (PPA), EC 3.6.1.1
   H2O + Diphosphate -> H+ + 2 Phosphate  (cytosol)
   Genes: NZ_AP025240_1_1904

3. Inorganic triphosphatase (PPA2), EC 3.6.1.25
   H2O + Inorganic triphosphate -> H+ + Phosphate + Diphosphate  (cytosol)
   Genes: NZ_AP025240_1_1904

4. Phosphoenolpyruvate carboxykinase (PPCK), EC 4.1.1.49
   ATP + Oxaloacetate -> ADP + CO2 + Phosphoenolpyruvate  (cytosol)
   Genes: NZ_AP025240_1_1079